392828.3 (emmamglass/ProbioticsAndWomensHealth): Polycyclic aromatic hydrocarbon degradation
Organism: Actinomadura chibensis
11 reactions and 14 genes.
The model file names no subsystems; reactions are grouped by the subsystem or pathway that their identifiers have in BiGG, VMH, KEGG or MetaCyc, so a group may be only a fragment of its pathway.
Gene identifiers with a prefix, such as actw:F7P10_31715, appear to be sequence matches in KEGG and can belong to other species.

- Anthracene + NADH + O2 + H+ -> cis-1,2-Anthracenediol + NAD in the cytosol. anthracene,NADH:oxygen oxidoreductase (1,2-hydroxylating) (EC 1.14.12.12), encoded by actw:F7P10_31715.
- Benzpyrene + NADH + O2 + H+ -> Benzo[a]pyrene-cis-9,10-dihydrodiol + NAD in the cytosol. R09159 (EC 1.14.12.12), encoded by actw:F7P10_31715.
- Fluorene + NADH + O2 + H+ -> (+)-(1R,2S)-cis-3,4-Dihydroxy-3,4-dihyd + NAD in the cytosol. rxn11655 (EC 1.14.12.12), encoded by actw:F7P10_31715.
- NADH + O2 + H+ + Fluorene -> 9-Fluorenol + H2O + NAD in the cytosol. Fluorene,Nadh:Oxygen Oxidoreductase (EC 1.14.-.-, 1.14.12.-, 1.14.12.12), encoded by actw:F7P10_31715.
- Phthalate + NADH + O2 + H+ -> Phthalate 3,4-cis-dihydrodiol + NAD in the cytosol. R09227 (EC 1.14.12.-), encoded by mrh:MycrhN_3142 or msp:Mspyr1_01450 or mhib:MHIB_21350 or msp:Mspyr1_01440.
- Phenanthrene-3,4-diol + O2 -> 2-Hydroxy-2H-benzo[h]chromene-2-carboxylate + H+ in the cytosol. rxn03922 (EC 1.13.11.-), encoded by mkm:Mkms_1715 or mye:AB431_15655.
- 1-Hydroxy-2-naphthoate + NADH + O2 + 2 H+ -> 1,2-Naphthalenediol + H2O + NAD + CO2 in the cytosol. 1-Hydroxy-2-Naphthoate,Nadh:Oxygen Oxidoreductase (2-Hydroxylating, Decarboxylating) (EC 1.14.13.1, 1.14.13.135), encoded by ppk:U875_18085 or sco:SCO3245 or psee:FRP1_25465 or pzh:CX676_06055.
- Phthalate + NADH + O2 + H+ -> Phthalate-4,5-cis-dihydrodiol + NAD in the cytosol. Phthalate,NADH:oxygen oxidoreductase (4,5-hydroxylating) (EC 1.14.12.7), encoded by pdx:Psed_3923.
- Phthalate-4,5-cis-dihydrodiol + NAD -> 4,5-Dihydroxyphthalate + NADH + H+ in the cytosol. Cis-4,5-Dihydroxycyclohexa-1(6),2-Diene-1,2-Dicarboxylate:Nad+ Oxidoreductase (EC 1.3.1.64), encoded by are:AL755_04590.
- 4,5-Dihydroxyphthalate + H+ -> CO2 + Protocatechuate in the cytosol. 4,5-Dihydroxyphthalate Carboxy-Lyase (3,4-Dihydroxybenzoate-Forming) (EC 4.1.1.55), encoded by brl:BZG35_10665.
- 4-Hydroxyphthalate + H+ -> CO2 + 3-Hydroxybenzoate in the cytosol. 4-Hydroxyphthalate carboxy-lyase (EC 4.1.1.55), encoded by brl:BZG35_10665.